filtered-Reactions.tbl (DriesClose/Validation-PaRMMoSaHN): L-valine degradation III (oxidative Stickland reaction)
Organism: an organism or community that the file does not name
4 reactions and 3 genes.

1. L-Leucine:2-oxoglutarate aminotransferase (rxn00806_c0), EC 2.6.1.42
   2-Oxoglutarate + L-Leucine <-> L-Glutamate + 4MOP  (cytosol)
   Genes: BPNJPA_04765
   KEGG R01090; MetaNetX MNXR96229

2. L-Valine:2-oxoglutarate aminotransferase (rxn00903_c0), EC 2.6.1.42
   2-Oxoglutarate + L-Valine <-> L-Glutamate + 3-Methyl-2-oxobutanoate  (cytosol)
   Genes: BPNJPA_04765
   KEGG R01214; MetaNetX MNXR96230

3. L-Isoleucine:2-oxoglutarate aminotransferase (rxn01575_c0), EC 2.6.1.42
   2-Oxoglutarate + L-Isoleucine <-> L-Glutamate + 3MOP  (cytosol)
   Genes: BPNJPA_04765
   KEGG R02199; MetaNetX MNXR96228

4. 2-oxobutanoate:ferredoxin 2-oxidoreductase (CoA-propionylating) (rxn05940_c0), EC 1.2.7.1, 1.2.7.2
   CoA + 2-Oxobutyrate + 2 Oxidizedferredoxin -> CO2 + H+ + Propionyl-CoA + 2 Reducedferredoxin  (cytosol)
   Genes: BPNJPA_01530 or BPNJPA_04975

Genes: BPNJPA_04765, BPNJPA_01530, BPNJPA_04975